Gut microbiome atlas model msp_0461: Methane metabolism
Organism: Clostridiales bacterium CIM:MAG 701 (metagenomic species pangenome msp_0461)
7 reactions.
The model file names no subsystems; reactions are grouped by the subsystem or pathway that their identifiers have in BiGG, VMH, KEGG or MetaCyc, so a group may be only a fragment of its pathway.

1. rxn03644, EC 5.-.-.-
   D-arabino-6-Phospho-hex-3-ulose ⇌ D-fructose-6-phosphate  (cytosol)

2. ATP:D-fructose-6-phosphate 1-phosphotransferase, EC 2.7.1.11
   ATP + D-fructose-6-phosphate → ADP + D-fructose-1,6-bisphosphate  (cytosol)

3. D-Fructose-1,6-bisphosphate 1-phosphohydrolase, EC 3.1.3.11
   H2O + D-fructose-1,6-bisphosphate → Phosphate + H+ + D-fructose-6-phosphate  (cytosol)

4. D-Fructose-1,6-bisphosphate D-glyceraldehyde-3-phosphate-lyase, EC 4.1.2.13
   D-fructose-1,6-bisphosphate ⇌ Glycerone-phosphate + Glyceraldehyde3-phosphate  (cytosol)

5. Hydrogen:(acceptor) oxidoreductase, EC 1.12.98.1
   Coenzyme F420 + H2 → Reduced coenzyme F420  (cytosol)

6. rxn07849, EC 1.2.99.5
   H2O + Formylmethanofuran ⇌ Formate + Methanofuran  (cytosol)

7. Formate:NADP+ oxidoreductase, EC 1.2.1.43
   NADP + Formate → NADPH + CO2  (cytosol)